Reactions with no subsystem in Mycoplasma hyopneumoniae (strain J / ATCC 25934 / NCTC 10110)
Subsystem of Path2Models BMID000000141185, a genome-scale metabolic model of Mycoplasma hyopneumoniae (strain J / ATCC 25934 / NCTC 10110). It holds 141 reactions and 91 genes.

1. RXN-14056
   (R)-methylmalonate-semialdehyde <-> (S)-methylmalonate semialdehyde  (intracellular)

2. MNXR62331_i, EC 1.2.1.27
   H(+) + NADH(2-) + bicarbonate + propanoyl-CoA <-> CoA + H2O + NAD(+) + (S)-methylmalonate semialdehyde  (intracellular)

3. pyruvate:NAD+ 2-oxidoreductase (CoA-acetylating) (MNXR4132_i), EC 1.2.1.-, 1.2.1.51, 1.2.4.1, 1.8.1.4, 2.3.1.12
   CoA + pyruvate + NAD(+) <-> NADH(2-) + CO(2) + acetyl-CoA(4-)  (intracellular)
   Genes: pdhA or MHJ_RS00640 or MHJ_RS02685 or lpdA or MHJ_RS03025
   KEGG R00209

4. MNXR61851_i, EC 2.3.1.9
   CoA + acetoacetyl-CoA <-> 2 acetyl-CoA(4-)  (intracellular)

5. MNXR55828_i, EC 2.3.1.12
   (R)-dihydrolipoamide + acetyl-CoA(4-) <-> CoA + S-acetyldihydrolipoamide  (intracellular)
   Genes: MetaCyc_GJ59_524_MONOMER

6. MNXR24111_i, EC 2.3.1.12
   CoA + a [pyruvate dehydrogenase E2 protein] N6-S-acetyldihydrolipoyl-L-lysine <-> a [pyruvate dehydrogenase E2 protein] N6-dihydrolipoyl-L-lysine + acetyl-CoA(4-)  (intracellular)
   Genes: MetaCyc_GJ59_524_MONOMER

7. MNXR24110_i, EC 1.8.1.4
   H(+) + NADH(2-) + a [pyruvate dehydrogenase E2 protein] N6-lipoyl-L-lysine <-> a [pyruvate dehydrogenase E2 protein] N6-dihydrolipoyl-L-lysine + NAD(+)  (intracellular)

8. 2-Oxoglutarate dehydrogenase complex (MNXR595_i), EC 1.2.1.52, 1.2.4.2, 1.8.1.4, 2.3.1.61
   CoA + 2-oxoglutarate + NAD(+) <-> NADH(2-) + CO(2) + succinyl-CoA(5-)  (intracellular)
   Genes: lpdA or MHJ_RS03025
   KEGG R08549

9. 2-oxoglutarate:[dihydrolipoyllysine-residue succinyltransferase]-lipoyllysine 2-oxidoreductase (decarboxylating, acceptor-succinylating) (MNXR48458_i), EC 1.2.4.2
   2 H(+) + 2-oxoglutarate + Enzyme N6-(lipoyl)lysine <-> CO(2) + [Dihydrolipoyllysine-residue succinyltransferase] S-succinyldihydrolipoyllysine  (intracellular)
   Genes: lpdA or MHJ_RS03025
   KEGG R01700

10. MNXR63219_i
   H(+) + a 2(R)-hydroperoxy fatty acid <-> CO(2) + H2O + fatty aldehyde  (intracellular)

11. R09094 (MNXR55423_i)
   H(+) + formate <-> CO(2) + H2  (intracellular)
   KEGG R09094

12. MNXR24112_i, EC 1.2.4.1
   H(+) + pyruvate + a [pyruvate dehydrogenase E2 protein] N6-lipoyl-L-lysine <-> CO(2) + a [pyruvate dehydrogenase E2 protein] N6-S-acetyldihydrolipoyl-L-lysine  (intracellular)
   Genes: MetaCyc_GJ59_123_MONOMER or MetaCyc_GJ59_124_MONOMER

13. MNXR62612_i
   Thiamine diphosphate + a [pyruvate dehydrogenase E2 protein] N6-S-acetyldihydrolipoyl-L-lysine <-> a [pyruvate dehydrogenase E2 protein] N6-lipoyl-L-lysine + 2-Hydroxyethyl-ThPP  (intracellular)
   Genes: MetaCyc_GJ59_123_MONOMER or MetaCyc_GJ59_124_MONOMER

14. MNXR3069_i, EC 1.1.1.42
   D-threo-isocitrate(3-) + NADP(+) <-> CO(2) + 2-oxoglutarate + NADPH  (intracellular)

15. MNXR22349_i
   NADH(2-) + H2O <-> (6R)-6beta-hydroxy-1,4,5,6-tetrahydronicotinamide adenine dinucleotide  (intracellular)

16. MNXR22348_i
   NADH(2-) + H2O <-> (6S)-6beta-hydroxy-1,4,5,6-tetrahydronicotinamide adenine dinucleotide  (intracellular)

17. NADH:acceptor oxidoreductase (MNXR56309_i), EC 1.6.99.3, 1.6.99.5
   H(+) + NADH(2-) + an oxidized electron acceptor <-> AH2 + NAD(+)  (intracellular)
   Genes: MetaCyc_GJ59_78_MONOMER
   KEGG R00281

18. MNXR62255_i
   2 H(+) + ascorbate + an oxidized electron acceptor <-> AH2 + Ascorbate radical  (intracellular)

19. MNXR57496_i, EC 1.11.1.11
   H(+) + ascorbate + L-dehydroascorbate <-> 2 Ascorbate radical  (intracellular)

20. MNXR56782_i, EC 1.11.1.11
   2 H2O + 2 Ascorbate radical <-> 2 H(+) + 2 ascorbate + hydrogen peroxide  (intracellular)

21. MNXR22154_i, EC 1.11.1.11
   H(+) + 2 ascorbate + hydrogen peroxide <-> ascorbate + 2 H2O + L-dehydroascorbate  (intracellular)

22. MNXR22392_i
   H(+) + H2O + L-dehydroascorbate <-> dehydroascorbate (bicyclic form)  (intracellular)

23. MNXR22397_i
   3 H(+) + cyclic-2,3-O-oxalyl-L-threonate <-> dehydroascorbate (bicyclic form)  (intracellular)

24. MNXR22393_i
   3 H(+) + L-threonate + oxalate(2-) <-> hydrogen peroxide + dehydroascorbate (bicyclic form)  (intracellular)

25. MNXR22391_i
   H(+) + 2,3-diketogulonate <-> dehydroascorbate (bicyclic form)  (intracellular)

26. RXN-13872
   NAD(+) <-> cyclic ADP-ribose: C15H20N5O13P2 + nicotinamide  (intracellular)

27. RXN-13873
   cyclic ADP-ribose: C15H20N5O13P2 + H2O <-> ADP-D-ribose + H(+)  (intracellular)

28. Dihydrolipoamide:NAD+ oxidoreductase (MNXR55548_i), EC 1.8.1.4
   H(+) + NADH(2-) + lipoamide <-> (R)-dihydrolipoamide + NAD(+)  (intracellular)
   Genes: MetaCyc_GJ59_525_MONOMER or MetaCyc_GJ59_592_MONOMER
   KEGG R01698

29. MNXR37190_i, EC 1.1.1.17
   H(+) + NADH(2-) + beta-D-fructofuranose 6-phosphate(2-) <-> NAD(+) + D-mannitol 1-phosphate  (intracellular)
   Genes: MetaCyc_GJ59_573_MONOMER

30. MNXR26379_i, EC 1.17.1.4
   2 H(+) + NADH(2-) + urate <-> 9H-xanthine + H2O + NAD(+)  (intracellular)

31. MNXR61938_i, EC 6.5.1.2
   DNA + NAD(+) + (deoxynucleotides)(m) <-> AMP + beta-nicotinamide D-ribonucleotide + (deoxynucleotides)(m)  (intracellular)
   Genes: MetaCyc_GJ59_272_MONOMER

32. fluoroacetaldehyde:NAD+ oxidoreductase (MNXR8037_i), EC 1.2.1.69
   H2O + fluoroacetaldehyde + NAD(+) <-> 2 H(+) + NADH(2-) + fluoroacetate  (intracellular)
   KEGG R07156

33. MNXR37199_i, EC 1.1.1.18
   H(+) + NADH(2-) + 2D-2,3,5/4,6-pentahydroxycyclohexanone <-> myo-inositol + NAD(+)  (intracellular)
   Genes: MetaCyc_GJ59_236_MONOMER or MetaCyc_GJ59_242_MONOMER

34. MNXR61460_i, EC 1.2.1.27
   H(+) + NADH(2-) + bicarbonate + propanoyl-CoA <-> CoA + H2O + 2-methyl-3-oxopropanoate + NAD(+)  (intracellular)
   Genes: MetaCyc_GJ59_233_MONOMER

35. MNXR61473_i, EC 1.8.1.4
   H(+) + NADH(2-) + a [lipoyl-carrier protein] N6-lipoyl-L-lysine <-> a [lipoyl-carrier protein] N6-dihydrolipoyl-L-lysine + NAD(+)  (intracellular)
   Genes: MetaCyc_GJ59_525_MONOMER or MetaCyc_GJ59_592_MONOMER

36. MNXR22398_i
   2,3-diketogulonate <-> 2-carboxy-L-xylonolactone  (intracellular)

37. MNXR22399_i
   H2O + 2-carboxy-L-xylonolactone <-> H(+) + 2-carboxy-L-threo-pentonate  (intracellular)

38. MNXR24255_i
   beta-D-ribose <-> aldehydo-D-ribose  (intracellular)

39. MNXR20082_i, EC 3.2.2.7
   H2O + adenosine <-> adenine + aldehydo-D-ribose  (intracellular)

40. MNXR24172_i, EC 3.2.2.1
   H2O + guanosine <-> aldehydo-D-ribose + guanine  (intracellular)

41. MNXR5507_i, EC 3.2.2.-
   H2O + cytidine <-> aldehydo-D-ribose + cytosine  (intracellular)

42. MNXR6175_i, EC 3.2.2.3
   H2O + uridine <-> uracil + aldehydo-D-ribose  (intracellular)

43. MNXR24137_i, EC 3.2.2.27
   uracil + an AP(apurinic or apyrimidinic) site created by glycosylic bond cleavage <-> a DNA with uracil  (intracellular)
   Genes: MetaCyc_GJ59_139_MONOMER

44. MNXR21667_i, EC 2.4.2.1
   5'-chloro-5'-deoxyadenosine + phosphate <-> 5-chloro-5-deoxyribose 1-phosphate + adenine  (intracellular)
   Genes: MetaCyc_GJ59_80_MONOMER

45. MNXR21687_i, EC 2.4.2.1
   5'-deoxy-5'-fluoroadenosine + phosphate <-> 5-fluoro-5-deoxy-D-ribose-1-phosphate + adenine  (intracellular)
   Genes: MetaCyc_GJ59_80_MONOMER

46. MNXR21688_i, EC 5.3.1.-
   5-fluoro-5-deoxy-D-ribose-1-phosphate <-> 5-fluoro-5-deoxy-d-ribulose-1-phosphate  (intracellular)

47. MNXR21689_i
   fluoroacetaldehyde + glycerone phosphate <-> 5-fluoro-5-deoxy-d-ribulose-1-phosphate  (intracellular)

48. MNXR22400_i
   cyclic- 3,4-O-oxalyl-L-threonate <-> cyclic-2,3-O-oxalyl-L-threonate  (intracellular)

49. MNXR61744_i, EC 3.4.11.18
   H2O + a protein with N-terminal methionine <-> L-methionine zwitterion + a peptide  (intracellular)
   Genes: MetaCyc_GJ59_184_MONOMER

50. S-adenosyl-L-methionine:fluoride adenosyltransferase (MNXR8095_i), EC 2.5.1.63
   5'-deoxy-5'-fluoroadenosine + L-methionine zwitterion <-> S-adenosyl-L-methionine + fluoride  (intracellular)
   KEGG R09637

51. MNXR57541_i, EC 2.1.1.221
   H(+) + S-adenosyl-L-homocysteine + N1-methylguanine9 in tRNA <-> guanine9 in tRNA + S-adenosyl-L-methionine  (intracellular)
   Genes: MetaCyc_GJ59_296_MONOMER

52. MNXR57540_i, EC 2.1.1.228
   H(+) + S-adenosyl-L-homocysteine + N1-methylguanine37 in tRNA <-> guanine37 in tRNA + S-adenosyl-L-methionine  (intracellular)
   Genes: MetaCyc_GJ59_296_MONOMER

53. R02961 (MNXR19359_i), EC 2.1.1.72
   H(+) + DNA-6-Methyl-Amino-Purines + S-adenosyl-L-homocysteine <-> DNA-Adenines + S-adenosyl-L-methionine  (intracellular)
   Genes: MetaCyc_GJ59_406_MONOMER or MetaCyc_GJ59_441_MONOMER or MetaCyc_GJ59_645_MONOMER
   KEGG R02961

54. MNXR24845_i, EC 2.1.1.33
   S-adenosyl-L-homocysteine + N7-methylguanine46 in tRNA <-> guanine46 in tRNA + S-adenosyl-L-methionine  (intracellular)
   Genes: MetaCyc_GJ59_483_MONOMER

55. S-adenosyl-L-methionine:tRNA 5-methylaminomethyl-2-thiouridine methyltransferase (MNXR59168_i), EC 2.1.1.61
   H(+) + S-adenosyl-L-homocysteine + tRNA containing 5-methylaminomethyl-2-thiouridylate <-> S-adenosyl-L-methionine + a tRNA containing 5-aminomethyl-2-thiouridine  (intracellular)
   Genes: MetaCyc_GJ59_446_MONOMER
   KEGG R00601

56. MNXR61474_i, EC 1.8.4.12
   thioredoxin + a protein-L-methionine-(R)-S-oxide <-> thioredoxin disulfide + H2O + L-methionine zwitterion  (intracellular)
   Genes: MetaCyc_GJ59_551_MONOMER

57. MNXR63926_i, EC 1.11.1.15
   thioredoxin + alkyl hydroperoxide <-> thioredoxin disulfide + H2O + a primary alcohol  (intracellular)
   Genes: MetaCyc_GJ59_103_MONOMER

58. Glycerophosphodiester glycerophosphohydrolase (MNXR59196_i), EC 3.1.4.46
   H2O + glycerol 1-phosphodiester <-> H(+) + sn-glycerol 3-phosphate(2-) + a primary alcohol  (intracellular)
   Genes: MetaCyc_GJ59_314_MONOMER
   KEGG R00857

59. MNXR55516_i, EC 1.1.5.3, 1.1.99.5
   Ubiquinone-8 + sn-glycerol 3-phosphate(2-) <-> ubiquinol-8 + glycerone phosphate  (intracellular)
   Genes: MetaCyc_GJ59_608_MONOMER

60. MNXR49865_i, EC 1.1.5.3
   glycerone phosphate + an electron-transfer-related quinol <-> an electron-transfer-related quinone + sn-glycerol 3-phosphate(2-)  (intracellular)
   Genes: MetaCyc_GJ59_608_MONOMER

61. MNXR63856_i
   sn-glycerol 1-phosphate(2-) + a diacylglycerol prolipoprotein <-> a prolipoprotein + sn-glycerol 3-phosphate(2-)  (intracellular)
   Genes: MetaCyc_GJ59_104_MONOMER

62. MNXR61799_i, EC 3.4.23.36
   a prolipoprotein + H2O <-> a cleaved lipoprotein signal peptide + lipoprotein  (intracellular)
   Genes: MetaCyc_GJ59_27_MONOMER

63. MNXR63900_i, EC 1.1.5.3
   L-glutamine residue + sn-glycerol 3-phosphate(2-) <-> an ubiquinol + glycerone phosphate  (intracellular)

64. MNXR64198_i
   thioredoxin <-> thioredoxin disulfide + 2 e(-)  (intracellular)

65. 2'-Deoxyribonucleoside diphosphate:oxidized-thioredoxin 2'-oxidoreductase (MNXR7457_i), EC 1.17.4.1
   thioredoxin + ribonucleoside diphosphate <-> thioredoxin disulfide + H2O + 2'-deoxyribonucleoside diphosphate  (intracellular)
   Genes: MetaCyc_GJ59_229_MONOMER or MetaCyc_GJ59_231_MONOMER
   KEGG R04294

66. MNXR61742_i, EC 3.4.11.15, 3.4.11.20, 3.4.11.21, 3.4.11.3, 3.4.11.6, 3.4.18.1, 3.4.21.-, 3.4.21.1, 3.4.21.10, 3.4.21.100, 3.4.21.102, 3.4.21.103, 3.4.21.106, 3.4.21.107, 3.4.21.108, 3.4.21.109, 3.4.21.112, 3.4.21.117, 3.4.21.118, 3.4.21.12, 3.4.21.19, 3.4.21.2, 3.4.21.20, 3.4.21.25, 3.4.21.26, 3.4.21.3, 3.4.21.34, 3.4.21.35, 3.4.21.36, 3.4.21.37, 3.4.21.39, 3.4.21.4, 3.4.21.48, 3.4.21.49, 3.4.21.50, 3.4.21.53, 3.4.21.57, 3.4.21.59, 3.4.21.61, 3.4.21.62, 3.4.21.63, 3.4.21.64, 3.4.21.65, 3.4.21.66, 3.4.21.67, 3.4.21.70, 3.4.21.71, 3.4.21.76, 3.4.21.78, 3.4.21.79, 3.4.21.80, 3.4.21.81, 3.4.21.82, 3.4.21.90, 3.4.21.91, 3.4.21.92, 3.4.21.93, 3.4.21.94, 3.4.21.96, 3.4.21.97, 3.4.21.99, 3.4.22.1, 3.4.22.10, 3.4.22.15, 3.4.22.16, 3.4.22.2, 3.4.22.25, 3.4.22.27, 3.4.22.3, 3.4.22.30, 3.4.22.31, 3.4.22.32, 3.4.22.33, 3.4.22.34, 3.4.22.35, 3.4.22.37, 3.4.22.38, 3.4.22.39, 3.4.22.41, 3.4.22.42, 3.4.22.43, 3.4.22.44, 3.4.22.46, 3.4.22.47, 3.4.22.48, 3.4.22.50, 3.4.22.51, 3.4.22.52, 3.4.22.6, 3.4.22.67, 3.4.22.7, 3.4.22.8, 3.4.23.1, 3.4.23.12, 3.4.23.16, 3.4.23.18, 3.4.23.19, 3.4.23.2, 3.4.23.20, 3.4.23.21, 3.4.23.22, 3.4.23.23, 3.4.23.24, 3.4.23.25, 3.4.23.26, 3.4.23.28, 3.4.23.29, 3.4.23.3, 3.4.23.30, 3.4.23.31, 3.4.23.32, 3.4.23.34, 3.4.23.40, 3.4.23.41, 3.4.23.42, 3.4.23.44, 3.4.23.47, 3.4.23.49, 3.4.23.5, 3.4.24.1, 3.4.24.11, 3.4.24.12, 3.4.24.15, 3.4.24.17, 3.4.24.18, 3.4.24.20, 3.4.24.21, 3.4.24.22, 3.4.24.23, 3.4.24.24, 3.4.24.25, 3.4.24.26, 3.4.24.27, 3.4.24.28, 3.4.24.29, 3.4.24.30, 3.4.24.31, 3.4.24.33, 3.4.24.34, 3.4.24.35, 3.4.24.36, 3.4.24.37, 3.4.24.38, 3.4.24.39, 3.4.24.40, 3.4.24.41, 3.4.24.42, 3.4.24.43, 3.4.24.44, 3.4.24.45, 3.4.24.46, 3.4.24.47, 3.4.24.48, 3.4.24.49, 3.4.24.50, 3.4.24.51, 3.4.24.52, 3.4.24.53, 3.4.24.54, 3.4.24.6, 3.4.24.60, 3.4.24.61, 3.4.24.62, 3.4.24.63, 3.4.24.65, 3.4.24.66, 3.4.24.67, 3.4.24.69, 3.4.24.72, 3.4.24.73, 3.4.24.74, 3.4.24.78, 3.4.24.81, 3.4.24.83, 3.4.24.85, 3.4.25.1, 5.3.4.1
   protein polypeptide chain <-> a peptide  (intracellular)
   Genes: MetaCyc_GJ59_94_MONOMER or MetaCyc_GJ59_546_MONOMER

67. MNXR61786_i, EC 3.4.21.89
   H2O + a peptide with a leader sequence <-> a leader sequence + a peptide  (intracellular)
   Genes: MetaCyc_GJ59_22_MONOMER

68. MNXR61739_i, EC 3.4.11.1, 3.4.11.14, 3.4.11.16, 3.4.11.9, 3.4.16.5, 3.4.17.1, 3.4.17.18, 3.4.17.19
   H2O + a peptide <-> an L-amino acid + a peptide  (intracellular)
   Genes: MetaCyc_GJ59_683_MONOMER or MetaCyc_GJ59_138_MONOMER or MetaCyc_GJ59_482_MONOMER

69. MNXR36926_i, EC 3.4.13.9
   L-proline + an L-amino acid <-> a dipeptide with proline at carboxy terminal + H2O  (intracellular)
   Genes: MetaCyc_GJ59_399_MONOMER

70. MNXR61741_i, EC 3.4.11.-, 3.4.11.13, 3.4.11.22, 3.4.11.23
   H2O + protein polypeptide chain <-> an L-amino acid + a peptide  (intracellular)
   Genes: MetaCyc_GJ59_138_MONOMER

71. MNXR61809_i, EC 3.4.24.57
   H2O + a O-sialoglycoprotein <-> a peptide  (intracellular)
   Genes: MetaCyc_GJ59_658_MONOMER

72. MNXR5632_i, EC 1.1.1.-, 1.1.1.42
   H(+) + oxalatosuccinate(3-) + NADPH <-> D-threo-isocitrate(3-) + NADP(+)  (intracellular)

73. MNXR444_i, EC 4.2.1.3
   H2O + cis-aconitate(3-) <-> D-threo-isocitrate(3-)  (intracellular)

74. MNXR37677_i, EC 2.4.2.1
   purine ribonucleoside + arsenate(2-) <-> ribose-1-arsenate + purine nucleobase  (intracellular)
   Genes: MetaCyc_GJ59_80_MONOMER

75. RXN-14029
   a purine 2'-deoxyribonucleoside: + phosphate <-> purine nucleobase + 2-deoxy-alpha-D-ribose 1-phosphate(2-)  (intracellular)
   Genes: MetaCyc_GJ59_80_MONOMER

76. MNXR37237_i, EC 2.4.2.1
   purine ribonucleoside + phosphate <-> alpha-D-ribose 1-phosphate(2-) + purine nucleobase  (intracellular)
   Genes: MetaCyc_GJ59_80_MONOMER

77. MNXR19648_i, EC 3.1.21.2
   an AP(apurinic or apyrimidinic) site created by glycosylic bond cleavage <-> AP site removed from DNA  (intracellular)
   Genes: MetaCyc_GJ59_58_MONOMER

78. MNXR24324_i, EC 3.1.13.1
   AMP + RNase II substrate with no poly-A tail <-> RNase II poly-A substrate mRNA  (intracellular)
   Genes: MetaCyc_GJ59_33_MONOMER

79. Monocarboxylic acid amide amidohydrolase (MNXR35946_i), EC 3.5.1.4
   H2O + monocarboxylic acid amide <-> H(+) + NH4(+) + fatty acid anion  (intracellular)
   Genes: MetaCyc_GJ59_24_MONOMER
   KEGG R03909

80. 1,2-Diacyl-sn-glycerol acylhydrolase (MNXR59385_i), EC 3.1.1.-, 3.1.1.3
   H2O + 1,2-diacyl-sn-glycerol <-> H(+) + 2-acylglycerol + fatty acid anion  (intracellular)
   KEGG R02688

81. MNXR63184_i
   2-acylglycerol <-> a monoacylglycerol  (intracellular)

82. MNXR24226_i
   H(+) + NH4(+) <-> NH4(+)  (intracellular)

83. MNXR63871_i
   ADP + single-stranded DNA + phosphate <-> a supercoiled duplex DNA + ATP  (intracellular)
   Genes: MetaCyc_GJ59_667_MONOMER

84. MNXR61655_i, EC 3.1.26.4
   H2O + a RNA-DNA hybrid <-> DNA + a nucleoside monophosphate  (intracellular)
   Genes: MetaCyc_GJ59_613_MONOMER

85. MNXR36848_i, EC 3.1.13.1
   a nucleoside monophosphate <-> RNase II degradation substrate mRNA  (intracellular)
   Genes: MetaCyc_GJ59_33_MONOMER

86. MNXR37998_i, EC 3.1.13.1
   a tRNA precursor with a 5' extension and a long 3' trailer <-> a tRNA precursor with a 5' extension and a short 3' extension + a nucleoside monophosphate  (intracellular)
   Genes: MetaCyc_GJ59_33_MONOMER

87. MNXR19665_i, EC 3.1.26.5
   a tRNA precursor with a 5' extension and a short 3' extension <-> a single-stranded RNA + a tRNA precursor with a short 3' extension  (intracellular)
   Genes: MetaCyc_GJ59_700_MONOMER

88. MNXR24308_i, EC 3.1.26.5
   a tRNA precursor with a 5' extension <-> a single-stranded RNA + an uncharged tRNA  (intracellular)
   Genes: MetaCyc_GJ59_700_MONOMER

89. MNXR19663_i, EC 3.1.26.3
   RNase III mRNA processing substrate <-> RNase III processing product mRNA + 2 a single-stranded RNA  (intracellular)
   Genes: MetaCyc_GJ59_429_MONOMER

90. MNXR38002_i, EC 3.1.13.5
   a tRNA precursor with a short 3' extension <-> an uncharged tRNA + a nucleoside monophosphate  (intracellular)

91. MNXR38000_i, EC 2.7.7.56
   ribonucleoside diphosphate + an uncharged tRNA <-> a tRNA precursor with a short 3' extension + phosphate  (intracellular)

92. MNXR38004_i, EC 3.1.13.1
   a nucleoside monophosphate <-> mutated tRNA  (intracellular)
   Genes: MetaCyc_GJ59_33_MONOMER

93. MNXR37944_i, EC 3.1.13.1
   a tRNA precursor with a 5' extension and a long 3' trailer <-> a tRNA precursor with a 5' extension + a nucleoside monophosphate  (intracellular)
   Genes: MetaCyc_GJ59_33_MONOMER

94. MNXR37999_i, EC 2.7.7.56
   ribonucleoside diphosphate + a tRNA precursor with a 5' extension <-> a tRNA precursor with a 5' extension and a short 3' extension + phosphate  (intracellular)

95. MNXR24313_i, EC 3.1.26.12
   a polycistronic tRNA precursor <-> a tRNA precursor with a 5' extension and a short 3' extension + a polycistronic tRNA precursor  (intracellular)

96. MNXR38001_i, EC 3.1.13.5
   a tRNA precursor with a 5' extension and a short 3' extension <-> a tRNA precursor with a 5' extension + a nucleoside monophosphate  (intracellular)

97. 5'-ribonucleotide phosphohydrolase (MNXR36394_i), EC 3.1.3.31, 3.1.3.5
   H2O + a nucleoside monophosphate <-> ribonucleoside + phosphate  (intracellular)
   Genes: MetaCyc_GJ59_653_MONOMER
   KEGG R07297

98. MNXR24306_i, EC 3.1.26.12
   a polycistronic tRNA precursor <-> a polycistronic tRNA precursor + a tRNA precursor with a 5' extension and a long 3' trailer  (intracellular)

99. Deoxynucleoside triphosphate:DNA deoxynucleotidyltransferase (MNXR59141_i), EC 2.7.7.31, 2.7.7.49, 2.7.7.7
   2'-deoxyribonucleoside triphosphate + DNA <-> diphosphate(3-) + DNA  (intracellular)
   Genes: MetaCyc_GJ59_2_MONOMER or MetaCyc_GJ59_41_MONOMER or MetaCyc_GJ59_262_MONOMER or MetaCyc_GJ59_266_MONOMER or MetaCyc_GJ59_554_MONOMER or MetaCyc_GJ59_603_MONOMER
   KEGG R00379

100. MNXR36914_i, EC 3.2.2.23
   DNA + 2,6-diamino-5-formamido-4-hydroxypyrimidine <-> a DNA containing ring-opened 7-methylguanine + H2O  (intracellular)
   Genes: MetaCyc_GJ59_599_MONOMER

101. MNXR14612_i, EC 2.7.7.48, 2.7.7.6
   diphosphate(3-) + RNA <-> RNA + ribonucleoside triphosphate  (intracellular)
   Genes: MetaCyc_GJ59_179_MONOMER or MetaCyc_GJ59_639_MONOMER or MetaCyc_GJ59_640_MONOMER

102. diphosphate phosphohydrolase (MNXR4373_i), EC 3.6.1.1
   H(+) + 2 phosphate <-> diphosphate(3-) + H2O  (intracellular)
   Genes: MetaCyc_GJ59_626_MONOMER
   KEGG R00004

103. MNXR63932_i, EC 2.7.7.41
   H(+) + a 1,2-diacylglycerol-3-phosphate + CTP(3-) <-> diphosphate(3-) + a CDP-2,3,4-saturated-diacylglycerol  (intracellular)
   Genes: MetaCyc_GJ59_555_MONOMER

104. MNXR24114_i, EC 2.7.7.63
   H(+) + an apo glycine-cleavage complex H protein + lipoate + ATP <-> diphosphate(3-) + AMP + a [glycine-cleavage complex H protein] N6-lipoyl-L-lysine  (intracellular)
   Genes: MetaCyc_GJ59_260_MONOMER or MetaCyc_GJ59_321_MONOMER

105. MNXR62758_i, EC 2.7.7.63
   AMP + a [glycine-cleavage complex H protein] N6-lipoyl-L-lysine <-> an apo glycine-cleavage complex H protein + lipoyl-AMP(1-)  (intracellular)
   Genes: MetaCyc_GJ59_260_MONOMER or MetaCyc_GJ59_321_MONOMER

106. MNXR63595_i, EC 2.7.7.63
   AMP + a [lipoyl-carrier protein] N6-lipoyl-L-lysine <-> lipoyl-AMP(1-) + lipoylprotein  (intracellular)
   Genes: MetaCyc_GJ59_260_MONOMER or MetaCyc_GJ59_321_MONOMER

107. MNXR62751_i, EC 3.5.1.-
   H2O + a [lipoyl-carrier protein] N6-lipoyl-L-lysine <-> lipoate + lipoylprotein  (intracellular)

108. MNXR62752_i, EC 2.3.1.200
   a [lipoyl-carrier protein] N6-lipoyl-L-lysine + glycine cleavage system lipoyl carrier <-> a [glycine-cleavage complex H protein] N6-lipoyl-L-lysine + lipoylprotein  (intracellular)

109. MNXR24206_i, EC 2.7.7.-
   an insertion sequence element IS30 <-> an insertion sequence IS30 with integrated transposon  (intracellular)
   Genes: MetaCyc_GJ59_348_MONOMER or MetaCyc_GJ59_408_MONOMER or MetaCyc_GJ59_411_MONOMER or MetaCyc_GJ59_457_MONOMER

110. MNXR62631_i, EC 3.1.1.3
   H2O + a dietary all-trans-retinyl ester <-> oleate + all-trans-retinol  (intracellular)
   Genes: MetaCyc_GJ59_259_MONOMER

111. RXN-14026
   CMP + H2O <-> cytidine + phosphate  (intracellular)
   Genes: MetaCyc_GJ59_653_MONOMER

112. RXN-14025
   UMP(2-) + H2O <-> uridine + phosphate  (intracellular)
   Genes: MetaCyc_GJ59_653_MONOMER

113. MNXR63873_i, EC 2.7.7.-
   single-stranded DNA <-> a short RNA Segment  (intracellular)
   Genes: MetaCyc_GJ59_55_MONOMER

114. MNXR9881_i, EC 3.6.1.5
   2 H2O + CTP(3-) <-> H(+) + 2 H(+) + CMP + 2 phosphate  (intracellular)

115. MNXR24194_i, EC 5.99.1.-
   a DNA segment <-> a DNA segment in reverse orientation  (intracellular)
   Genes: MetaCyc_GJ59_35_MONOMER

116. MNXR14429_i, EC 3.1.3.2, 3.6.1.29, 3.6.1.5
   H(+) + 2 H(+) + UMP(2-) + 2 phosphate <-> UTP (3-) + 2 H2O  (intracellular)

117. MNXR22479_i, EC 3.2.1.41
   a large-branched glucan + H2O <-> a long-linear glucan  (intracellular)
   Genes: MetaCyc_GJ59_607_MONOMER

118. MNXR59098_i, EC 3.2.1.135, 3.2.1.41, 3.2.1.54
   H2O + pullulans <-> alpha-maltotriose  (intracellular)
   Genes: MetaCyc_GJ59_607_MONOMER

119. MNXR24139_i, EC 3.2.2.23
   an AP(apurinic or apyrimidinic) site created by glycosylic bond cleavage <-> a damaged DNA (purine or pyrimidine)  (intracellular)
   Genes: MetaCyc_GJ59_599_MONOMER

120. MNXR61838_i, EC 5.99.1.3
   ATP + double-stranded DNA <-> a negatively supercoiled DNA + ADP + phosphate  (intracellular)
   Genes: MetaCyc_GJ59_30_MONOMER or MetaCyc_GJ59_116_MONOMER or MetaCyc_GJ59_550_MONOMER

121. MNXR20040_i, EC 5.99.1.2
   a negatively supercoiled DNA <-> a relaxed DNA  (intracellular)
   Genes: MetaCyc_GJ59_29_MONOMER or MetaCyc_GJ59_30_MONOMER or MetaCyc_GJ59_294_MONOMER

122. MNXR61623_i, EC 2.8.3.9
   acetoacetate + butanoyl-CoA <-> butyrate + acetoacetyl-CoA  (intracellular)

123. MNXR10776_i, EC 3.1.1.13, 3.1.1.2, 3.1.1.3
   H(+) + butyrate + 1,2-dibutyrin <-> tributyrin + H2O  (intracellular)
   Genes: MetaCyc_GJ59_259_MONOMER

124. MNXR20567_i, EC 2.7.1.59
   H(+) + N-acetyl-D-glucosamine 6-phosphate + ADP <-> N-acetyl-beta-D-glucosamine + ATP  (intracellular)

125. MNXR19655_i, EC 3.1.22.4
   DNA combined with exogenous DNA to form a recombinational junction <-> resolution of recombinational junction formation of two intact strands  (intracellular)
   Genes: MetaCyc_GJ59_437_MONOMER

126. fluoroacetaldehyde:L-threonine aldehydetransferase (MNXR8202_i), EC 2.2.1.8
   4-fluoro-L-threonine zwitterion + acetaldehyde <-> L-threonine zwitterion + fluoroacetaldehyde  (intracellular)
   KEGG R07247

127. MNXR6776_i, EC 4.1.1.31
   oxaloacetate + phosphate <-> bicarbonate + phosphoenolpyruvate  (intracellular)

128. MNXR61613_i, EC 2.7.3.9
   pyruvate + 3'-phospho-L-histidine <-> a [protein]-L-histidine + phosphoenolpyruvate  (intracellular)
   Genes: MetaCyc_GJ59_490_MONOMER

129. MNXR62005_i, EC 2.7.1.69
   3'-phospho-L-histidine + alpha-lactose <-> lactose 6-phosphate + a [protein]-L-histidine  (intracellular)
   Genes: MetaCyc_GJ59_36_MONOMER or MetaCyc_GJ59_391_MONOMER or MetaCyc_GJ59_392_MONOMER or MetaCyc_GJ59_510_MONOMER or MetaCyc_GJ59_572_MONOMER or MetaCyc_GJ59_574_MONOMER or MetaCyc_GJ59_576_MONOMER or MetaCyc_GJ59_577_MONOMER or MetaCyc_GJ59_578_MONOMER or MetaCyc_GJ59_595_MONOMER

130. MNXR61950_i, EC 2.7.1.69
   H2O + a [protein]-L-histidine + D-fructofuranose 1-phosphate(2-) <-> keto-D-fructose + 3'-phospho-L-histidine  (intracellular)
   Genes: MetaCyc_GJ59_36_MONOMER or MetaCyc_GJ59_391_MONOMER or MetaCyc_GJ59_392_MONOMER or MetaCyc_GJ59_510_MONOMER or MetaCyc_GJ59_572_MONOMER or MetaCyc_GJ59_574_MONOMER or MetaCyc_GJ59_576_MONOMER or MetaCyc_GJ59_577_MONOMER or MetaCyc_GJ59_578_MONOMER or MetaCyc_GJ59_595_MONOMER

131. MNXR61610_i, EC 2.7.1.69
   sucrose + 3'-phospho-L-histidine <-> a [protein]-L-histidine + sugar phosphate  (intracellular)
   Genes: MetaCyc_GJ59_36_MONOMER or MetaCyc_GJ59_391_MONOMER or MetaCyc_GJ59_392_MONOMER or MetaCyc_GJ59_510_MONOMER or MetaCyc_GJ59_572_MONOMER or MetaCyc_GJ59_574_MONOMER or MetaCyc_GJ59_576_MONOMER or MetaCyc_GJ59_577_MONOMER or MetaCyc_GJ59_578_MONOMER or MetaCyc_GJ59_595_MONOMER

132. MNXR61873_i, EC 3.1.1.29
   H2O + N-substituted aminoacyl-tRNA <-> an N-substituted amino acid + polynucleotide  (intracellular)
   Genes: MetaCyc_GJ59_214_MONOMER

133. MNXR61669_i, EC 3.1.31.1
   H2O + polynucleotide <-> a 3' phosphooligonucleotide + nucleoside 3'-phosphate  (intracellular)
   Genes: MetaCyc_GJ59_276_MONOMER

134. MNXR62606_i, EC 3.1.1.29
   H2O + Asn-tRNA(Asn) <-> 2 H(+) + L-asparagine zwitterion + tRNA(Asn)  (intracellular)
   Genes: MetaCyc_GJ59_214_MONOMER

135. MNXR63987_i, EC 1.17.4.-
   H2O + dADP + an oxidized NrdH glutaredoxin-like protein <-> ADP + a reduced NrdH glutaredoxin-like protein  (intracellular)

136. MNXR24365_i
   H2O + dATP + an oxidized flavodoxin <-> ATP + a reduced flavodoxin  (intracellular)

137. MNXR38007_i, EC 2.3.1.51
   1-palmitoyl-sn-glycerol 3-phosphate + a palmitoyl-[acp] <-> dipalmitoyl phosphatidate + holo-[acyl-carrier protein]  (intracellular)
   Genes: MetaCyc_GJ59_654_MONOMER

138. MNXR63931_i, EC 2.3.1.51
   a 1,2-diacylglycerol-3-phosphate + holo-[acyl-carrier protein] <-> 1-acyl-sn-glycerol 3-phosphate + a 2,3,4-saturated fatty acyl-[acp]  (intracellular)
   Genes: MetaCyc_GJ59_654_MONOMER

139. acyl-ACP:1-acyl-sn-glycerol-3-phosphate 2-O-acyltransferase (MNXR61131_i), EC 2.3.1.51
   a 1,2-diacylglycerol-3-phosphate + holo-[acyl-carrier protein] <-> 1-acyl-sn-glycerol 3-phosphate + acyl-[acyl-carrier protein]  (intracellular)
   Genes: MetaCyc_GJ59_654_MONOMER
   KEGG R09381

140. MNXR52112_i, EC 1.3.5.4
   succinate(2-) + a menaquinone <-> a menaquinol + fumarate(2-)  (intracellular)

141. BIOMASS_REACTION
   glycine + L-tyrosine zwitterion + L-aspartate(1-) + L-lysinium(1+) + L-threonine zwitterion + L-isoleucine zwitterion + L-leucine zwitterion + L-valine zwitterion + L-argininium(1+) + L-asparagine zwitterion + glutamate(1-) + L-glutamine zwitterion + L-proline + L-histidine zwitterion + L-alanine zwitterion + L-serine + L-cysteine zwitterion + L-methionine zwitterion + L-phenylalanine + L-tryptophan zwitterion + AMP + GMP(3-) + CMP + UMP(2-) + dAMP + dGMP(2-) + dCMP(2-) + dTMP + glycogen + ATP -> ADP + phosphate + biomass  (biomass)

Genes: pdhA, MHJ_RS00640, MHJ_RS02685, lpdA, MHJ_RS03025, MetaCyc_GJ59_184_MONOMER, MetaCyc_GJ59_123_MONOMER, MetaCyc_GJ59_124_MONOMER, MetaCyc_GJ59_94_MONOMER, MetaCyc_GJ59_546_MONOMER, MetaCyc_GJ59_80_MONOMER, MetaCyc_GJ59_78_MONOMER, MetaCyc_GJ59_58_MONOMER, MetaCyc_GJ59_33_MONOMER, MetaCyc_GJ59_27_MONOMER, MetaCyc_GJ59_24_MONOMER, MetaCyc_GJ59_22_MONOMER, MetaCyc_GJ59_667_MONOMER, MetaCyc_GJ59_700_MONOMER, MetaCyc_GJ59_613_MONOMER, MetaCyc_GJ59_348_MONOMER, MetaCyc_GJ59_408_MONOMER, MetaCyc_GJ59_411_MONOMER, MetaCyc_GJ59_457_MONOMER, MetaCyc_GJ59_683_MONOMER, MetaCyc_GJ59_138_MONOMER, MetaCyc_GJ59_482_MONOMER, MetaCyc_GJ59_399_MONOMER, MetaCyc_GJ59_658_MONOMER, MetaCyc_GJ59_296_MONOMER, MetaCyc_GJ59_259_MONOMER, MetaCyc_GJ59_653_MONOMER, MetaCyc_GJ59_139_MONOMER, MetaCyc_GJ59_55_MONOMER, MetaCyc_GJ59_35_MONOMER, MetaCyc_GJ59_406_MONOMER, MetaCyc_GJ59_441_MONOMER, MetaCyc_GJ59_645_MONOMER, MetaCyc_GJ59_179_MONOMER, MetaCyc_GJ59_639_MONOMER, MetaCyc_GJ59_640_MONOMER, MetaCyc_GJ59_626_MONOMER, MetaCyc_GJ59_608_MONOMER, MetaCyc_GJ59_607_MONOMER, MetaCyc_GJ59_2_MONOMER, MetaCyc_GJ59_41_MONOMER, MetaCyc_GJ59_262_MONOMER, MetaCyc_GJ59_266_MONOMER, MetaCyc_GJ59_554_MONOMER, MetaCyc_GJ59_603_MONOMER, MetaCyc_GJ59_599_MONOMER, MetaCyc_GJ59_525_MONOMER, MetaCyc_GJ59_592_MONOMER, MetaCyc_GJ59_573_MONOMER, MetaCyc_GJ59_555_MONOMER, MetaCyc_GJ59_30_MONOMER, MetaCyc_GJ59_116_MONOMER, MetaCyc_GJ59_550_MONOMER, MetaCyc_GJ59_524_MONOMER, MetaCyc_GJ59_483_MONOMER, MetaCyc_GJ59_446_MONOMER, MetaCyc_GJ59_437_MONOMER, MetaCyc_GJ59_429_MONOMER, MetaCyc_GJ59_314_MONOMER, MetaCyc_GJ59_29_MONOMER, MetaCyc_GJ59_294_MONOMER, MetaCyc_GJ59_276_MONOMER, MetaCyc_GJ59_272_MONOMER, MetaCyc_GJ59_236_MONOMER, MetaCyc_GJ59_242_MONOMER, MetaCyc_GJ59_233_MONOMER, MetaCyc_GJ59_214_MONOMER, MetaCyc_GJ59_260_MONOMER, MetaCyc_GJ59_321_MONOMER, MetaCyc_GJ59_654_MONOMER, MetaCyc_GJ59_104_MONOMER, MetaCyc_GJ59_103_MONOMER, MetaCyc_GJ59_36_MONOMER, MetaCyc_GJ59_391_MONOMER, MetaCyc_GJ59_392_MONOMER, MetaCyc_GJ59_510_MONOMER, MetaCyc_GJ59_572_MONOMER, MetaCyc_GJ59_574_MONOMER, MetaCyc_GJ59_576_MONOMER, MetaCyc_GJ59_577_MONOMER, MetaCyc_GJ59_578_MONOMER, MetaCyc_GJ59_595_MONOMER, MetaCyc_GJ59_551_MONOMER, MetaCyc_GJ59_490_MONOMER, MetaCyc_GJ59_229_MONOMER, MetaCyc_GJ59_231_MONOMER